# RNA degradation - Prosthecochloris sp. CIB 2401
KEGG pathway proc03018
Organism: Prosthecochloris sp. CIB 2401 (Prokaryotes > Bacteria > Chlorobiota > Prosthecochloris)
The steps and any description are KEGG's general ones. This genome's genes are matched to them by orthology.
Class: Genetic Information Processing > Folding, sorting and degradation

The correct processing, quality control and turnover of cellular RNA molecules are critical to many aspects in the expression of genetic information. In eukaryotes, two major pathways of mRNA decay exist and both pathways are initiated by poly(A) shortening of the mRNA. In the 5' to 3' pathway, this is followed by decapping which then permits the 5' to 3' exonucleolytic degradation of transcripts. In the 3' to 5' pathway, the exosome, a large multisubunit complex, plays a key role. The exosome exists in archaeal cells, too. In bacteria, endoribonuclease E, a key enzyme involved in RNA decay and processing, organizes a protein complex called degradosome. RNase E or R interacts with the phosphate-dependent exoribonuclease polynucleotide phosphorylase, DEAD-box helicases, and additional factors in the RNA-degrading complex.

Genes
  eno (Ptc2401_00255): Enolase [K01689; EC 4.2.1.11]
  pnp (Ptc2401_00535): Polyribonucleotide nucleotidyltransferase [K00962; EC 2.7.7.8]
  rhlE (Ptc2401_00654): ATP-dependent RNA helicase RhlE [K11927; EC 5.6.2.7]
  rnr (Ptc2401_01689): Ribonuclease R [K12573; EC 3.1.13.1]
  deaD (Ptc2401_01607): Cold-shock DEAD box protein A [K05592; EC 5.6.2.7]
  recQ_1 (Ptc2401_00058): ATP-dependent DNA helicase RecQ [K03654; EC 5.6.2.4]
  recQ_2 (Ptc2401_01513): ATP-dependent DNA helicase RecQ [K03654; EC 5.6.2.4]
  rho (Ptc2401_00408): Transcription termination factor Rho [K03628]
  rny (Ptc2401_01467): Ribonuclease Y [K18682; EC 3.1.-.-]
  pfkA1 (Ptc2401_00571): 6-phosphofructokinase 1 [K00850; EC 2.7.1.11]
  dnaK_1 (Ptc2401_00912): Heat shock protein 70 [K04043]
  dnaK_2 (Ptc2401_01574): Heat shock protein 70 [K04043]
  groL (Ptc2401_01654): 60 kDa chaperonin [K04077; EC 5.6.1.7]
  ppk (Ptc2401_01094): Polyphosphate kinase [K00937; EC 2.7.4.1]
  cca (Ptc2401_01282): Multifunctional CCA protein [K00970; EC 2.7.7.19]
